One subsystem of SRR9275434.asm1 (Gibbons-Lab/2021_microbiome_course_data), a genome-scale metabolic model of an organism or community that the file does not name: 6 reactions and 6 genes.
The model file names no subsystems; reactions are grouped by the subsystem or pathway that their identifiers have in BiGG, VMH, KEGG or MetaCyc, so a group may be only a fragment of its pathway.

reaction | equation | compartment | EC | gene rule | PMID
Se-Adenosylselenohomocysteine hydrolase | H2O + Se-Adenosylselenohomocysteine => Adenosine + Selenohomocysteine | cytosol | 3.3.1.1 | k141_32_30 | -
Se-Adenosylselenohomocysteine hydrolase | H2O + Se-Adenosylselenohomocysteine <=> Adenosine + Selenohomocysteine | cytosol | 3.3.1.1 | k141_32_30 | -
Selenate adenylyltransferase | ATP + H+ + Selenate => Adenylylselenate + Diphosphate | cytosol | 2.7.7.4 | k141_30_24 or (k141_30_22 and k141_30_23) | -
Adenylyl-selenate kinase | Adenylylselenate + ATP => 3'-Phosphoadenylylselenate + ADP + H+ | cytosol | 2.7.1.25 | k141_30_24 or (k141_30_22 and k141_30_23) | -
O3-Acetyl-L-serine acetate-lyase (adding hydrogen sulfide), cytosol | O-Acetyl-L-serine + Selenide => Acetate + Selenocysteine | cytosol | 2.5.1.47 | k141_43_29 | -
Selenocysteine lyase (nadph) | NADPH + Selenocysteine => L-Alanine + NADP+ + Selenide | cytosol | - | k141_15_297 | -

Subsystem: Selenoamino acid metabolism